A KEGG organism pathway
Organism: Enterobacter cloacae subsp. cloacae ATCC 13047 (Prokaryotes > Bacteria > Enterobacteria > Enterobacter)
Derived from the reference map by orthology, which does not show that the pathway is active here.

[Reaction sequence 1]
1. Phenylacetic acid => Phenylacetyl-CoA. ATP + Phenylacetic acid + CoA <=> AMP + Diphosphate + Phenylacetyl-CoA (R02539, EC 6.2.1.30). Catalysed by phenylacetate-CoA ligase: ECL_02143.
2. Phenylacetyl-CoA => 2-(1,2-Epoxy-1,2-dihydrophenyl)acetyl-CoA. Phenylacetyl-CoA + Oxygen + NADPH + H+ <=> 2-(1,2-Epoxy-1,2-dihydrophenyl)acetyl-CoA + H2O + NADP+ (R09838, EC 1.14.13.149). Catalysed by ring-1,2-phenylacetyl-CoA epoxidase subunit PaaA: ECL_02153; ring-1,2-phenylacetyl-CoA epoxidase subunit PaaB: ECL_02152; ring-1,2-phenylacetyl-CoA epoxidase subunit PaaC: ECL_02151; ring-1,2-phenylacetyl-CoA epoxidase subunit PaaD: ECL_02150; ring-1,2-phenylacetyl-CoA epoxidase subunit PaaE: ECL_02149.
3. 2-(1,2-Epoxy-1,2-dihydrophenyl)acetyl-CoA <=> 2-Oxepin-2(3H)-ylideneacetyl-CoA (R09837, EC 5.3.3.18). Catalysed by 2-(1,2-epoxy-1,2-dihydrophenyl)acetyl-CoA isomerase: ECL_02147.
4. 2-Oxepin-2(3H)-ylideneacetyl-CoA => 3-Oxo-5,6-dehydrosuberyl-CoA semialdehyde. 2-Oxepin-2(3H)-ylideneacetyl-CoA + H2O <=> 3-Oxo-5,6-dehydrosuberyl-CoA semialdehyde (R09836, EC 3.3.2.12). Catalysed by oxepin-CoA hydrolase / 3-oxo-5,6-dehydrosuberyl-CoA semialdehyde dehydrogenase: ECL_02154.
5. 3-Oxo-5,6-dehydrosuberyl-CoA semialdehyde => 3-Oxo-5,6-dehydrosuberyl-CoA. 3-Oxo-5,6-dehydrosuberyl-CoA semialdehyde + NADP+ + H2O <=> 3-Oxo-5,6-dehydrosuberyl-CoA + NADPH + H+ (R09820, EC 1.2.1.91). Catalysed by oxepin-CoA hydrolase / 3-oxo-5,6-dehydrosuberyl-CoA semialdehyde dehydrogenase: ECL_02154.
6. 3-Oxo-5,6-dehydrosuberyl-CoA => 5-Carboxy-2-pentenoyl-CoA. 3-Oxo-5,6-dehydrosuberyl-CoA + CoA <=> 5-Carboxy-2-pentenoyl-CoA + Acetyl-CoA (R09839, EC 2.3.1.223). Catalysed by 3-oxo-5,6-didehydrosuberyl-CoA/3-oxoadipyl-CoA thiolase: ECL_02144; 2-(1,2-epoxy-1,2-dihydrophenyl)acetyl-CoA isomerase: ECL_02147.
7. 5-Carboxy-2-pentenoyl-CoA => (3S)-3-Hydroxyadipyl-CoA. 5-Carboxy-2-pentenoyl-CoA + H2O <=> (3S)-3-Hydroxyadipyl-CoA (R06942, EC 4.2.1.17). Catalysed by enoyl-CoA hydratase: ECL_02148.
8. (3S)-3-Hydroxyadipyl-CoA => 3-Oxoadipyl-CoA. (3S)-3-Hydroxyadipyl-CoA + NAD+ <=> 3-Oxoadipyl-CoA + NADH + H+ (R06941, EC 1.1.1.157). Catalysed by 3-hydroxybutyryl-CoA dehydrogenase: ECL_02146.
9. 3-Oxoadipyl-CoA => Succinyl-CoA. Succinyl-CoA + Acetyl-CoA <=> CoA + 3-Oxoadipyl-CoA (R00829, EC 2.3.1.174). Catalysed by 3-oxo-5,6-didehydrosuberyl-CoA/3-oxoadipyl-CoA thiolase: ECL_02144.

[Further reactions]
- trans-Cinnamate => cis-3-(3-Carboxyethenyl)-3,5-cyclohexadiene-1,2-diol. trans-Cinnamate + Oxygen + NADH + H+ <=> cis-3-(3-Carboxyethenyl)-3,5-cyclohexadiene-1,2-diol + NAD+ (R06783, EC 1.14.12.19). Catalysed by 3-phenylpropionate/trans-cinnamate dioxygenase ferredoxin reductase component: ECL_04260.
- Phenylpropanoate => cis-3-(Carboxy-ethyl)-3,5-cyclo-hexadiene-1,2-diol. Phenylpropanoate + Oxygen + NADH + H+ <=> cis-3-(Carboxy-ethyl)-3,5-cyclo-hexadiene-1,2-diol + NAD+ (R06782, EC 1.14.12.19). Catalysed by 3-phenylpropionate/trans-cinnamate dioxygenase ferredoxin reductase component: ECL_04260.
- Phenylacetyl-CoA => Phenylacetic acid. Phenylacetyl-CoA + H2O <=> Phenylacetic acid + CoA (R09840, EC 3.1.2.-). Catalysed by acyl-CoA thioesterase: ECL_02145.
- Phenylpyruvate <=> L-Phenylalanine. L-Phenylalanine + 2-Oxoglutarate <=> Phenylpyruvate + L-Glutamate (R00694, EC 2.6.1.1, 2.6.1.57, 2.6.1.9). Catalysed by aspartate aminotransferase: ECL_02725; histidinol-phosphate aminotransferase: ECL_03341; aromatic-amino-acid transaminase: ECL_00312.
- D-Phenylalanine => Phenylpyruvate. D-Phenylalanine + H2O + Quinone <=> Phenylpyruvate + Ammonia + Hydroquinone (R01374, EC 1.4.5.1). Catalysed by D-amino-acid dehydrogenase: ECL_01513.
- Phenylacetaldehyde <=> Phenylacetic acid. Phenylacetaldehyde + NAD+ + H2O <=> Phenylacetic acid + NADH + H+ (R02536, EC 1.2.1.39). Catalysed by phenylacetaldehyde dehydrogenase: ECL_02160.
- L-Phenylalanine => N-Acetyl-L-phenylalanine. Acetyl-CoA + L-Phenylalanine <=> CoA + N-Acetyl-L-phenylalanine (R00693, EC 2.3.1.53). Catalysed by L-phenylalanine/L-methionine N-acetyltransferase: ECL_04804.
- L-Phenylalanine => 2-Phenylacetamide. L-Phenylalanine + Oxygen <=> 2-Phenylacetamide + CO2 (R00698, EC 1.11.1.21). Catalysed by catalase-peroxidase: ECL_05036.
- Phenethylamine <=> Phenylacetaldehyde. Phenethylamine + Oxygen + H2O <=> Phenylacetaldehyde + Ammonia + Hydrogen peroxide (R02613, EC 1.4.3.21). Catalysed by primary-amine oxidase: ECL_02157.

This pathway is Phenylalanine metabolism - Enterobacter cloacae subsp. cloacae ATCC 13047.
KEGG pathway enc00360
Class: Metabolism > Amino acid metabolism

[Modules complete in this genome]
- Phenylacetate degradation, phenylaxetate => acetyl-CoA/succinyl-CoA (M00878)
